A KEGG organism pathway
Organism: Plasmodium chabaudi (Eukaryotes > Protists > Alveolates > Apicomplexans)
The steps and any description are KEGG's general ones. This genome's genes are matched to them by orthology.
Only part of this genome's gene assignments is listed here.

## Reaction sequence 1 (genes listed for only part of it)
1) beta-D-Glucose 6-phosphate <=> D-Glucono-1,5-lactone 6-phosphate. beta-D-Glucose 6-phosphate + NADP+ <=> D-Glucono-1,5-lactone 6-phosphate + NADPH + H+ (R02736, EC 1.1.1.363, 1.1.1.49). Catalysed by glucose-6-phosphate 1-dehydrogenase: PCHAS_1320800. Alternatively: beta-D-Glucose 6-phosphate + NAD+ <=> D-Glucono-1,5-lactone 6-phosphate + NADH + H+ (R10907, EC 1.1.1.363). Catalysed by glucose-6-phosphate 1-dehydrogenase: PCHAS_1320800.
2) D-Glucono-1,5-lactone 6-phosphate <=> 6-Phospho-D-gluconate. Reaction R02035.
3) 6-Phospho-D-gluconate <=> D-Ribulose 5-phosphate. 6-Phospho-D-gluconate + NADP+ <=> D-Ribulose 5-phosphate + CO2 + NADPH + H+ (R01528, EC 1.1.1.44). Catalysed by 6-phosphogluconate dehydrogenase: PCHAS_1321700. Alternatively: 6-Phospho-D-gluconate + NAD+ <=> D-Ribulose 5-phosphate + CO2 + NADH + H+ (R10221, EC 1.1.1.343). Catalysed by 6-phosphogluconate dehydrogenase: PCHAS_1321700.
4) D-Ribulose 5-phosphate <=> D-Xylulose 5-phosphate (R01529, EC 5.1.3.1). Catalysed by ribulose-phosphate 3-epimerase: PCHAS_1437100.
5) From the product of step 3: D-Ribulose 5-phosphate <=> D-Ribose 5-phosphate. D-Ribose 5-phosphate <=> D-Ribulose 5-phosphate (R01056, EC 5.3.1.6). Catalysed by ribose 5-phosphate isomerase A: PCHAS_1113800.
6) D-Ribose 5-phosphate + D-Xylulose 5-phosphate <=> Sedoheptulose 7-phosphate + D-Glyceraldehyde 3-phosphate. Sedoheptulose 7-phosphate + D-Glyceraldehyde 3-phosphate <=> D-Ribose 5-phosphate + D-Xylulose 5-phosphate (R01641, EC 2.2.1.1). Catalysed by transketolase: PCHAS_0109700.
7) Sedoheptulose 7-phosphate + D-Glyceraldehyde 3-phosphate <=> D-Erythrose 4-phosphate + D-Fructose 6-phosphate. Reaction R08575.
8) D-Erythrose 4-phosphate + D-Xylulose 5-phosphate <=> D-Fructose 6-phosphate + D-Glyceraldehyde 3-phosphate. D-Fructose 6-phosphate + D-Glyceraldehyde 3-phosphate <=> D-Erythrose 4-phosphate + D-Xylulose 5-phosphate (R01067, EC 2.2.1.1). Catalysed by transketolase: PCHAS_0109700.
9) D-Fructose 6-phosphate <=> alpha-D-Glucose 6-phosphate. alpha-D-Glucose 6-phosphate <=> D-Fructose 6-phosphate (R13199, EC 5.3.1.9). Catalysed by glucose-6-phosphate isomerase: PCHAS_1009700.
10) alpha-D-Glucose 6-phosphate <=> beta-D-Glucose 6-phosphate (R02739, EC 5.3.1.9). Catalysed by glucose-6-phosphate isomerase: PCHAS_1009700.

## Reaction sequence 2 (genes listed for only part of it)
1) CO2 + D-Ribulose 1,5-bisphosphate <=> 3-Phospho-D-glycerate. Reaction R00024.
2) 3-Phospho-D-glycerate <=> 3-Phospho-D-glyceroyl phosphate. ATP + 3-Phospho-D-glycerate <=> ADP + 3-Phospho-D-glyceroyl phosphate (R01512, EC 2.7.2.3). Catalysed by phosphoglycerate kinase: PCHAS_0823700.
3) 3-Phospho-D-glyceroyl phosphate <=> D-Glyceraldehyde 3-phosphate. D-Glyceraldehyde 3-phosphate + Orthophosphate + NAD+ <=> 3-Phospho-D-glyceroyl phosphate + NADH + H+ (R01061, EC 1.2.1.12). Catalysed by glyceraldehyde 3-phosphate dehydrogenase (phosphorylating): PCHAS_1329700.
4) D-Glyceraldehyde 3-phosphate <=> Glycerone phosphate (R01015, EC 5.3.1.1). Catalysed by triosephosphate isomerase (TIM): PCHAS_0806800, PCHAS_1307000.
5) D-Glyceraldehyde 3-phosphate + Glycerone phosphate <=> D-Fructose 1,6-bisphosphate. D-Fructose 1,6-bisphosphate <=> Glycerone phosphate + D-Glyceraldehyde 3-phosphate (R01068, EC 4.1.2.13). Catalysed by fructose-bisphosphate aldolase, class I: PCHAS_1311800.
6) D-Fructose 1,6-bisphosphate <=> D-Fructose 6-phosphate. Reaction R00762.
7) D-Fructose 6-phosphate + D-Glyceraldehyde 3-phosphate <=> D-Erythrose 4-phosphate + D-Xylulose 5-phosphate. Reaction R01067 (PCHAS_0109700), as in step 8 of reaction sequence 1.
8) D-Erythrose 4-phosphate + Glycerone phosphate <=> Sedoheptulose 1,7-bisphosphate. Sedoheptulose 1,7-bisphosphate <=> Glycerone phosphate + D-Erythrose 4-phosphate (R01829, EC 4.1.2.13). Catalysed by fructose-bisphosphate aldolase, class I: PCHAS_1311800.
9) From the product of step 7: D-Erythrose 4-phosphate + D-Fructose 6-phosphate <=> Sedoheptulose 7-phosphate + D-Glyceraldehyde 3-phosphate. Reaction R08575.
10) From the product of step 8: Sedoheptulose 1,7-bisphosphate <=> Sedoheptulose 7-phosphate. Reaction R01845.
11) Sedoheptulose 7-phosphate + D-Glyceraldehyde 3-phosphate <=> D-Ribose 5-phosphate + D-Xylulose 5-phosphate. Reaction R01641 (PCHAS_0109700), as in step 6 of reaction sequence 1.
12) D-Ribose 5-phosphate <=> D-Ribulose 5-phosphate. Reaction R01056 (PCHAS_1113800), as in step 5 of reaction sequence 1.
13) From the product of step 11: D-Xylulose 5-phosphate <=> D-Ribulose 5-phosphate. Reaction R01529 (PCHAS_1437100), as in step 4 of reaction sequence 1.
14) D-Ribulose 5-phosphate <=> D-Ribulose 1,5-bisphosphate. Reaction R01523.

## Reaction sequence 3
1) Phosphoenolpyruvate <=> Oxaloacetate. Orthophosphate + Oxaloacetate <=> H2O + Phosphoenolpyruvate + CO2 (R00345, EC 4.1.1.31). Catalysed by phosphoenolpyruvate carboxylase: PCHAS_1018700.
2) Oxaloacetate <=> L-Aspartate. L-Aspartate + 2-Oxoglutarate <=> Oxaloacetate + L-Glutamate (R00355, EC 2.6.1.1). Catalysed by aspartate aminotransferase, mitochondrial: PCHAS_0304500.
3) L-Aspartate <=> Oxaloacetate. Reaction R00355 (PCHAS_0304500), as in step 2 of reaction sequence 3.
4) Oxaloacetate <=> Phosphoenolpyruvate. ATP + Oxaloacetate <=> ADP + Phosphoenolpyruvate + CO2 (R00341, EC 4.1.1.49). Catalysed by phosphoenolpyruvate carboxykinase (ATP): PCHAS_1360500.

## Further reactions
- Acetyl-CoA <=> Malonyl-CoA. ATP + Acetyl-CoA + HCO3- <=> ADP + Orthophosphate + Malonyl-CoA (R00742, EC 6.4.1.2). Catalysed by acetyl-CoA carboxylase / biotin carboxylase 1: PCHAS_1337400.
- Succinate <=> Fumarate. Quinone + Succinate <=> Hydroquinone + Fumarate (R02164, EC 1.3.5.1). Catalysed by succinate dehydrogenase (ubiquinone) flavoprotein subunit: PCHAS_0518300; succinate dehydrogenase (ubiquinone) iron-sulfur subunit: PCHAS_1430600.
- Fumarate <=> (S)-Malate. (S)-Malate <=> Fumarate + H2O (R01082, EC 4.2.1.2). Catalysed by fumarate hydratase, class I: PCHAS_0828400.
- Acetoacetyl-CoA <=> Acetyl-CoA. 2 Acetyl-CoA <=> CoA + Acetoacetyl-CoA (R00238, EC 2.3.1.9). Catalysed by acetyl-CoA C-acetyltransferase: PCHAS_1317900.
- 2-Oxoglutarate <=> Isocitrate. Isocitrate + NADP+ <=> 2-Oxoglutarate + CO2 + NADPH + H+ (R00267, EC 1.1.1.42). Catalysed by isocitrate dehydrogenase: PCHAS_1363200.
- Isocitrate <=> cis-Aconitate. Isocitrate <=> cis-Aconitate + H2O (R01900, EC 4.2.1.3). Catalysed by aconitate hydratase: PCHAS_1359800.
- cis-Aconitate <=> Citrate. Citrate <=> cis-Aconitate + H2O (R01325, EC 4.2.1.3). Catalysed by aconitate hydratase: PCHAS_1359800.
- Oxaloacetate + Acetyl-CoA <=> Citrate. Citrate + CoA <=> Acetyl-CoA + H2O + Oxaloacetate (R00351, EC 2.3.3.1). Catalysed by citrate synthase: PCHAS_0506800.
- Isocitrate <=> Oxalosuccinate. Isocitrate + NADP+ <=> Oxalosuccinate + NADPH + H+ (R01899, EC 1.1.1.42). Catalysed by isocitrate dehydrogenase: PCHAS_1363200.
- Oxalosuccinate <=> 2-Oxoglutarate. Oxalosuccinate <=> 2-Oxoglutarate + CO2 (R00268, EC 1.1.1.42). Catalysed by isocitrate dehydrogenase: PCHAS_1363200.
- 2-Oxoglutarate <=> L-Glutamate. L-Glutamate + NADP+ + H2O <=> 2-Oxoglutarate + Ammonia + NADPH + H+ (R00248, EC 1.4.1.4). Catalysed by glutamate dehydrogenase (NADP+): PCHAS_1014800, PCHAS_1027000.
- Glycine <=> L-Serine. 5,10-Methylenetetrahydrofolate + Glycine + H2O <=> Tetrahydrofolate + L-Serine (R00945, EC 2.1.2.1). Catalysed by glycine hydroxymethyltransferase: PCHAS_1452500.
- 2-Phospho-D-glycerate <=> Phosphoenolpyruvate. 2-Phospho-D-glycerate <=> Phosphoenolpyruvate + H2O (R00658, EC 4.2.1.11). Catalysed by enolase 1/2/3: PCHAS_1215000.
- Acetate <=> Acetyl-CoA. ATP + Acetate + CoA <=> AMP + Diphosphate + Acetyl-CoA (R00235, EC 6.2.1.1). Catalysed by acetyl-CoA synthetase: PCHAS_1126000.
- D-Fructose 6-phosphate <=> D-Fructose 1,6-bisphosphate. ATP + D-Fructose 6-phosphate <=> ADP + D-Fructose 1,6-bisphosphate (R00756, EC 2.7.1.11). Catalysed by 6-phosphofructokinase: PCHAS_0816700.
- (S)-Malate <=> Oxaloacetate. (S)-Malate + Quinone <=> Oxaloacetate + Hydroquinone (R00361, EC 1.1.5.4). Catalysed by malate dehydrogenase (quinone): PCHAS_1115900.
- Succinate <=> Succinyl-CoA. ITP + Succinate + CoA <=> IDP + Orthophosphate + Succinyl-CoA (R00727, EC 6.2.1.4). Catalysed by succinyl-CoA synthetase alpha subunit: PCHAS_0905800; succinyl-CoA synthetase beta subunit: PCHAS_1014000.
- Pyruvate <=> Phosphoenolpyruvate. ATP + Pyruvate <=> ADP + Phosphoenolpyruvate (R00200, EC 2.7.1.40). Catalysed by pyruvate kinase: PCHAS_0520200, PCHAS_1125100.
- Pyruvate <=> Acetyl-CoA. Pyruvate + CoA + NAD+ <=> Acetyl-CoA + CO2 + NADH + H+ (R00209, EC 1.2.1.104). Catalysed by pyruvate dehydrogenase E1 component subunit alpha: PCHAS_0920600; pyruvate dehydrogenase E1 component subunit beta: PCHAS_1313300; dihydrolipoyl dehydrogenase: PCHAS_0724000, PCHAS_1449100; pyruvate dehydrogenase E2 component (dihydrolipoyllysine-residue acetyltransferase): PCHAS_0505100.
- L-Glutamate <=> L-Glutamine. 2 L-Glutamate + NAD+ <=> L-Glutamine + 2-Oxoglutarate + NADH + H+ (R00093, EC 1.4.1.14). Catalysed by glutamate synthase (NADH): PCHAS_1010400.
- L-Glutamate <=> 2-Oxoglutarate. L-Glutamate + NAD+ + H2O <=> 2-Oxoglutarate + Ammonia + NADH + H+ (R00243, EC 1.4.1.2). Catalysed by glutamate dehydrogenase: PCHAS_1228900.
- 2-Oxoglutarate <=> Succinyl-CoA. 2-Oxoglutarate + CoA + NAD+ <=> Succinyl-CoA + CO2 + NADH + H+ (R08549, EC 1.2.1.105). Catalysed by 2-oxoglutarate dehydrogenase E1 component: PCHAS_0719200; dihydrolipoyl dehydrogenase: PCHAS_0724000, PCHAS_1449100; 2-oxoglutarate dehydrogenase E2 component (dihydrolipoamide succinyltransferase): PCHAS_1420900.
- L-Glutamate <=> L-Glutamyl-tRNA(Glu). tRNA(Glu) + L-Glutamate + ATP <=> L-Glutamyl-tRNA(Glu) + Diphosphate + AMP (R05578, EC 6.1.1.17). Catalysed by glutamyl-tRNA synthetase: PCHAS_1133000, PCHAS_1366600.
- D-Ribose 5-phosphate <=> 5-Phospho-alpha-D-ribose 1-diphosphate. ATP + D-Ribose 5-phosphate <=> AMP + 5-Phospho-alpha-D-ribose 1-diphosphate (R01049, EC 2.7.6.1). Catalysed by ribose-phosphate pyrophosphokinase: PCHAS_1344900, PCHAS_1347600.
- L-Serine <=> 5,10-Methylenetetrahydromethanopterin. L-Serine + 5,6,7,8-Tetrahydromethanopterin <=> 5,10-Methylenetetrahydromethanopterin + Glycine + H2O (R09099, EC 2.1.2.1). Catalysed by glycine hydroxymethyltransferase: PCHAS_1452500.
- 2-Phospho-D-glycerate <=> 3-Phospho-D-glycerate (R01518, EC 5.4.2.11). Catalysed by 2,3-bisphosphoglycerate-dependent phosphoglycerate mutase: PCHAS_0916200.
- alpha-D-Glucose 6-phosphate <=> beta-D-Fructose 6-phosphate (R02740, EC 5.3.1.9). Catalysed by glucose-6-phosphate isomerase: PCHAS_1009700.
- Allantoate <=> (S)-Ureidoglycolate + Urea. Allantoate + H2O <=> (S)-Ureidoglycolate + Urea (R02422, EC 3.5.3.4). Catalysed by allantoicase: PCHAS_1307600.
- Ammonia <=> L-Glutamine. ATP + L-Glutamate + Ammonia <=> ADP + Orthophosphate + L-Glutamine (R00253, EC 6.3.1.2). Catalysed by glutamine synthetase: PCHAS_0823800.
- D-Glucose 1-phosphate <=> UDP-glucose. UTP + D-Glucose 1-phosphate <=> Diphosphate + UDP-glucose (R00289, EC 2.7.7.64). Catalysed by UDP-sugar pyrophosphorylase: PCHAS_1232900.
- D-Fructose 1-phosphate <=> Glycerone phosphate. D-Fructose 1-phosphate <=> Glycerone phosphate + D-Glyceraldehyde (R02568, EC 4.1.2.13). Catalysed by fructose-bisphosphate aldolase, class I: PCHAS_1311800.
- beta-D-Glucose <=> beta-D-Glucose 6-phosphate. ATP + beta-D-Glucose <=> ADP + beta-D-Glucose 6-phosphate (R01600, EC 2.7.1.1). Catalysed by hexokinase: PCHAS_1122400.
- alpha-D-Glucose <=> alpha-D-Glucose 6-phosphate. ATP + alpha-D-Glucose <=> ADP + alpha-D-Glucose 6-phosphate (R01786, EC 2.7.1.1). Catalysed by hexokinase: PCHAS_1122400.
- D-Glucose 1-phosphate <=> alpha-D-Glucose 6-phosphate (R00959, EC 5.4.2.2). Catalysed by phosphoglucomutase: PCHAS_1211600.
- Benzoyl phosphate <=> Benzoate. Benzoyl phosphate + H2O <=> Benzoate + Orthophosphate (R01421, EC 3.6.1.7). Catalysed by acylphosphatase: PCHAS_0908200.
- D-Glucuronate 1-phosphate <=> UDP-glucuronate. UTP + D-Glucuronate 1-phosphate <=> Diphosphate + UDP-glucuronate (R01381, EC 2.7.7.64). Catalysed by UDP-sugar pyrophosphorylase: PCHAS_1232900.

Name of this pathway: Microbial metabolism in diverse environments - Plasmodium chabaudi
KEGG pathway pcb01120
Class: Pathway map
